Cardiolipin Biosynthesis CL(18:4(6Z,9Z,12Z,15Z)/22:5(4Z,7Z,10Z,13Z,16Z)/22:5(7Z,10Z,13Z,16Z,19Z)/22:6(4Z,7Z,10Z,13Z,16Z,19Z)) (SMP0339948)

Organism: Mus musculus
Category: Metabolite Pathway / Metabolic

Summary
Cardiolipin (CL) is an important component of the inner mitochondrial membrane where it constitutes about 20% of the total lipid composition. It is essential for the optimal function of numerous enzymes that are involved in mitochondrial energy metabolism (Wikipedia). Cardiolipin biosynthesis occurs mainly in the mitochondria, but there also exists an alternative synthesis route for CDP-diacylglycerol that takes place in the endoplasmic reticulum. This second route may supplement this pathway. All membrane-localized enzymes are coloured dark green in the image. First, dihydroxyacetone phosphate (or glycerone phosphate) from glycolysis is used by the cytosolic enzyme glycerol-3-phosphate dehydrogenase [NAD(+)] to synthesize sn-glycerol 3-phosphate. Second, the mitochondrial outer membrane enzyme glycerol-3-phosphate acyltransferase esterifies an acyl-group to the sn-1 position of sn-glycerol 3-phosphate to form 1-acyl-sn-glycerol 3-phosphate (lysophosphatidic acid or LPA). Third, the enzyme 1-acyl-sn-glycerol-3-phosphate acyltransferase converts LPA into phosphatidic acid (PA or 1,2-diacyl-sn-glycerol 3-phosphate) by esterifying an acyl-group to the sn-2 position of the glycerol backbone. PA is then transferred to the inner mitochondrial membrane to continue cardiolipin synthesis. Fourth, magnesium-dependent phosphatidate cytidylyltransferase catalyzes the conversion of PA into CDP-diacylglycerol. Fifth, CDP-diacylglycerol--glycerol-3-phosphate 3-phosphatidyltransferase synthesizes phosphatidylglycerophosphate (PGP). Sixth, phosphatidylglycerophosphatase and protein-tyrosine phosphatase dephosphorylates PGP to form phosphatidylglycerol (PG). Last, cardiolipin synthase catalyzes the synthesis of cardiolipin by transferring a phosphatidyl group from a second CDP-diacylglycerol to PG. It requires a divalent metal cation cofactor.

References
PMID 3027100, PMID 3755721, PMID 3015943, PMID 1721057, PMID 16682971, PMID 16141072